Pathway: Biosynthesis of cofactors - Bacillus velezensis FZB42 (part 2 of 2)
KEGG pathway bay01240
Organism: Bacillus velezensis FZB42 (Prokaryotes > Bacteria > Bacilli > Bacillus)
Derived from the reference map by orthology, which does not show that the pathway is active here.

Molybdenum cofactor biosynthesis, GTP => molybdenum cofactor (module M00880, complete in this genome)
Step 2: (8S)-3',8-Cyclo-7,8-dihydroguanosine 5'-triphosphate => Precursor Z. (8S)-3',8-Cyclo-7,8-dihydroguanosine 5'-triphosphate + H2O <=> Precursor Z + Diphosphate (R11372, EC 4.6.1.17). Catalysed by cyclic pyranopterin monophosphate synthase: moaC (RBAM_006410).
Step 3: Precursor Z => Molybdopterin. Precursor Z + 2 Thiocarboxy-[sulfur-carrier protein] <=> Molybdopterin + 2 Sulfur-carrier protein (R09395, EC 2.8.1.12). Catalysed by molybdopterin synthase catalytic subunit: RBAM_014060.
Step 4: Molybdopterin => Adenylated molybdopterin. ATP + Molybdopterin <=> Diphosphate + Adenylated molybdopterin (R09726, EC 2.7.7.75). Catalysed by molybdopterin adenylyltransferase: RBAM_026390.
Step 5: Adenylated molybdopterin => Molybdoenzyme molybdenum cofactor. Adenylated molybdopterin + Molybdate <=> Molybdoenzyme molybdenum cofactor + AMP + H2O (R09735, EC 2.10.1.1). Catalysed by molybdopterin molybdotransferase: RBAM_014040.

Adenine ribonucleotide biosynthesis, IMP => ADP,ATP (module M00049, complete in this genome)
Step 1: IMP => N6-(1,2-Dicarboxyethyl)-AMP. GTP + IMP + L-Aspartate <=> GDP + Orthophosphate + N6-(1,2-Dicarboxyethyl)-AMP (R01135, EC 6.3.4.4). Catalysed by adenylosuccinate synthase: purA (RBAM_037450).
Step 2: N6-(1,2-Dicarboxyethyl)-AMP => AMP. N6-(1,2-Dicarboxyethyl)-AMP <=> Fumarate + AMP (R01083, EC 4.3.2.2). Catalysed by adenylosuccinate lyase: purB (RBAM_006860).
Step 3: AMP => ADP. ATP + AMP <=> 2 ADP (R00127, EC 2.7.4.3). Catalysed by adenylate kinase: RBAM_001620.
Step 4: ADP => ATP. ATP + NDP <=> ADP + Nucleoside triphosphate (R00331, EC 2.7.4.6). Catalysed by nucleoside-diphosphate kinase: RBAM_020890.

Lipoic acid biosynthesis, animals and bacteria, octanoyl-ACP => dihydrolipoyl-H => dihydrolipoyl-E2 (module M00883, complete in this genome)
Step 1: Octanoyl-[acp] => [Glycine cleavage system H]-N6-octanoyl-L-lysine. Octanoyl-[acp] + Glycine cleavage system H <=> [Glycine cleavage system H]-N6-octanoyl-L-lysine + Acyl-carrier protein (R12428, EC 2.3.1.181). Catalysed by lipoyl(octanoyl) transferase: RBAM_022850.
Step 2: [Glycine cleavage system H]-N6-octanoyl-L-lysine => Dihydrolipoylprotein. [Glycine cleavage system H]-N6-octanoyl-L-lysine + [Fe-S] cluster scaffold protein carrying a [4Fe-4S]2+ cluster + 2 S-Adenosyl-L-methionine + 2 Reduced [2Fe-2S] ferredoxin + 8 H+ <=> Dihydrolipoylprotein + [Fe-S] cluster scaffold protein + 2 Hydrogen sulfide + 4 Fe2+ + 2 L-Methionine + 2 5'-Deoxyadenosine + 2 Oxidized [2Fe-2S] ferredoxin (R12424, EC 2.8.1.8). Catalysed by lipoyl synthase: lipA (RBAM_029430).
Step 3: Dihydrolipoylprotein => Enzyme N6-(dihydrolipoyl)lysine. Dihydrolipoylprotein + Lipoyl-carrier protein E2 <=> Glycine cleavage system H + Enzyme N6-(dihydrolipoyl)lysine (R12432, EC 2.3.1.204). Catalysed by lipoyl-[GcvH]:protein N-lipoyltransferase: RBAM_034820.

Heme biosynthesis, plants and bacteria, glutamate => heme (module M00121, partly present)
Step 1: L-Glutamate => L-Glutamyl-tRNA(Glu). tRNA(Glu) + L-Glutamate + ATP <=> L-Glutamyl-tRNA(Glu) + Diphosphate + AMP (R05578, EC 6.1.1.24). Catalysed by nondiscriminating glutamyl-tRNA synthetase: RBAM_001170.
Step 2: L-Glutamyl-tRNA(Glu) => (S)-4-Amino-5-oxopentanoate. Reaction R04109 (RBAM_025230), as in step 1 of module M00926.
Step 3: (S)-4-Amino-5-oxopentanoate => 5-Aminolevulinate. Reaction R02272 (RBAM_008800, RBAM_025180), as in step 2 of module M00926.
Step 4: 5-Aminolevulinate => Porphobilinogen. Reaction R00036 (hemB), as in step 3 of module M00926.
Step 5: Porphobilinogen => Hydroxymethylbilane. Reaction R00084 (hemC), as in step 4 of module M00926.
Step 6: Hydroxymethylbilane => Uroporphyrinogen III. Reaction R03165 (RBAM_012310, RBAM_025200, cobA), as in step 5 of module M00926.
Step 7: Uroporphyrinogen III => Coproporphyrinogen III. Reaction R03197 (hemE), as in step 6 of module M00926.
Step 8: Coproporphyrinogen III => Protoporphyrinogen IX. Coproporphyrinogen III + 2 S-Adenosyl-L-methionine <=> Protoporphyrinogen IX + 2 CO2 + 2 L-Methionine + 2 5'-Deoxyadenosine (R06895, EC 1.3.98.3). Catalysed by oxygen-independent coproporphyrinogen III oxidase: RBAM_010070, RBAM_023800.
Step 9: Protoporphyrinogen IX => Protoporphyrin. Protoporphyrinogen IX + 3 Oxygen <=> Protoporphyrin + 3 Hydrogen peroxide (R03222, EC 1.3.3.4). Catalysed by protoporphyrinogen/coproporphyrinogen III oxidase: hemY.
Step 10: Protoporphyrin => Heme. Protoporphyrin + Fe2+ <=> Heme + 2 H+ (R00310, EC 4.98.1.1). Catalysed by protoporphyrin/coproporphyrin ferrochelatase: hemH.

Pimeloyl-ACP biosynthesis, BioC-BioH pathway, malonyl-ACP => pimeloyl-ACP (module M00572, partly present)
Step 1: Malonyl-[acyl-carrier protein] => Malonyl-[acp] methyl ester. Reaction R09543. No gene is listed for this step.
Step 2: Malonyl-[acp] methyl ester => 3-Ketoglutaryl-[acp] methyl ester. Malonyl-[acp] methyl ester + Malonyl-[acyl-carrier protein] <=> 3-Ketoglutaryl-[acp] methyl ester + CO2 + Acyl-carrier protein (R10115, EC 2.3.1.179). Catalysed by 3-oxoacyl-[acyl-carrier-protein] synthase II: fabF (RBAM_006010), fabF (RBAM_011340).
Step 3: 3-Ketoglutaryl-[acp] methyl ester => 3-Hydroxyglutaryl-[acp] methyl ester. 3-Ketoglutaryl-[acp] methyl ester + NADPH + H+ <=> 3-Hydroxyglutaryl-[acp] methyl ester + NADP+ (R10116, EC 1.1.1.100). Catalysed by 3-oxoacyl-[acyl-carrier protein] reductase: fabG (RBAM_015740), RBAM_016720, RBAM_022040, RBAM_026350, RBAM_030000.
Step 4: 3-Hydroxyglutaryl-[acp] methyl ester => Enoylglutaryl-[acp] methyl ester. 3-Hydroxyglutaryl-[acp] methyl ester <=> Enoylglutaryl-[acp] methyl ester + H2O (R10117, EC 4.2.1.59). Catalysed by 3-hydroxyacyl-[acyl-carrier-protein] dehydratase: fabZ (RBAM_033570).
Step 5: Enoylglutaryl-[acp] methyl ester => Glutaryl-[acp] methyl ester. Enoylglutaryl-[acp] methyl ester + NADPH + H+ <=> Glutaryl-[acp] methyl ester + NADP+ (R10118, EC 1.3.1.10). Catalysed by enoyl-[acyl-carrier protein] reductase I: fabI (RBAM_011730).
Step 6: Glutaryl-[acp] methyl ester => 3-Ketopimeloyl-[acp] methyl ester. Glutaryl-[acp] methyl ester + Malonyl-[acyl-carrier protein] <=> 3-Ketopimeloyl-[acp] methyl ester + CO2 + Acyl-carrier protein (R10119, EC 2.3.1.179). Catalysed by 3-oxoacyl-[acyl-carrier-protein] synthase II: fabF.
Step 7: 3-Ketopimeloyl-[acp] methyl ester => 3-Hydroxypimeloyl-[acp] methyl ester. 3-Ketopimeloyl-[acp] methyl ester + NADPH + H+ <=> 3-Hydroxypimeloyl-[acp] methyl ester + NADP+ (R10120, EC 1.1.1.100). Catalysed by 3-oxoacyl-[acyl-carrier protein] reductase: fabG, RBAM_016720, RBAM_022040, RBAM_026350, RBAM_030000.
Step 8: 3-Hydroxypimeloyl-[acp] methyl ester => Enoylpimeloyl-[acp] methyl ester. 3-Hydroxypimeloyl-[acp] methyl ester <=> Enoylpimeloyl-[acp] methyl ester + H2O (R10121, EC 4.2.1.59). Catalysed by 3-hydroxyacyl-[acyl-carrier-protein] dehydratase: fabZ.
Step 9: Enoylpimeloyl-[acp] methyl ester => Pimeloyl-[acyl-carrier protein] methyl ester. Enoylpimeloyl-[acp] methyl ester + NADPH + H+ <=> Pimeloyl-[acyl-carrier protein] methyl ester + NADP+ (R10122, EC 1.3.1.10). Catalysed by enoyl-[acyl-carrier protein] reductase I: fabI.
Step 10: Pimeloyl-[acyl-carrier protein] methyl ester => Pimeloyl-[acyl-carrier protein]. Reaction R09725. No gene is listed for this step.

De novo pyrimidine biosynthesis, glutamine (+ PRPP) => UMP (module M00051, partly present)
Step 1: L-Glutamine => Carbamoyl phosphate. 2 ATP + L-Glutamine + HCO3- + H2O <=> 2 ADP + Orthophosphate + L-Glutamate + Carbamoyl phosphate (R00575, EC 6.3.5.5). Catalysed by carbamoyl-phosphate synthase large subunit: RBAM_011240, carB (RBAM_015350); carbamoyl-phosphate synthase small subunit: RBAM_011230, carA (RBAM_015340).
Step 2: Carbamoyl phosphate => N-Carbamoyl-L-aspartate. Carbamoyl phosphate + L-Aspartate <=> Orthophosphate + N-Carbamoyl-L-aspartate (R01397, EC 2.1.3.2). Catalysed by aspartate carbamoyltransferase catalytic subunit: RBAM_015320.
Step 3: N-Carbamoyl-L-aspartate => (S)-Dihydroorotate. (S)-Dihydroorotate + H2O <=> N-Carbamoyl-L-aspartate (R01993, EC 3.5.2.3). Catalysed by dihydroorotase: RBAM_015330.
Step 4: (S)-Dihydroorotate => Orotate. (S)-Dihydroorotate + NAD+ <=> Orotate + H+ + NADH (R01869, EC 1.3.1.14). Catalysed by dihydroorotate dehydrogenase electron transfer subunit: RBAM_015360; dihydroorotate dehydrogenase (NAD+) catalytic subunit: RBAM_015370.
Step 5: Orotate + 5-Phospho-alpha-D-ribose 1-diphosphate => Orotidine 5'-phosphate. Orotidine 5'-phosphate + Diphosphate <=> Orotate + 5-Phospho-alpha-D-ribose 1-diphosphate (R01870, EC 2.4.2.10). Catalysed by orotate phosphoribosyltransferase: RBAM_015390.
Step 6: Orotidine 5'-phosphate => UMP. Orotidine 5'-phosphate <=> UMP + CO2 (R00965, EC 4.1.1.23). Catalysed by orotidine-5'-phosphate decarboxylase: pyrF (RBAM_015380).

C1-unit interconversion, prokaryotes (module M00140, partly present)
Step 1: Tetrahydrofolate => 5,10-Methylenetetrahydrofolate. 5,10-Methylenetetrahydrofolate + Glycine + H2O <=> Tetrahydrofolate + L-Serine (R00945, EC 2.1.2.1). Catalysed by glycine hydroxymethyltransferase: glyA (RBAM_034060).
Step 2: 5,10-Methylenetetrahydrofolate <=> 5,10-Methenyltetrahydrofolate. 5,10-Methylenetetrahydrofolate + NADP+ <=> 5,10-Methenyltetrahydrofolate + NADPH (R01220, EC 1.5.1.5). Catalysed by methylenetetrahydrofolate dehydrogenase (NADP+) / methenyltetrahydrofolate cyclohydrolase: folD (RBAM_022640).
Step 3: 5,10-Methenyltetrahydrofolate <=> 10-Formyltetrahydrofolate. 5,10-Methenyltetrahydrofolate + H2O <=> 10-Formyltetrahydrofolate + H+ (R01655, EC 3.5.4.9). Catalysed by methylenetetrahydrofolate dehydrogenase (NADP+) / methenyltetrahydrofolate cyclohydrolase: folD.
Step 4: 10-Formyltetrahydrofolate => Tetrahydrofolate. Reaction R00943. No gene is listed for this step.

Further reactions
- 4-Hydroxy-3-polyprenylbenzoate => 2-Polyprenylphenol. 2-Polyprenylphenol + CO2 <=> 4-Hydroxy-3-polyprenylbenzoate (R04985, EC 4.1.1.98). Catalysed by flavin prenyltransferase: RBAM_003800.
- 2-Methoxy-6-all-trans-polyprenyl-1,4-benzoquinol => 5-Methoxy-2-methyl-3-(all-trans-polyprenyl)benzene-1,4-diol. S-Adenosyl-L-methionine + 2-Methoxy-6-all-trans-polyprenyl-1,4-benzoquinol <=> S-Adenosyl-L-homocysteine + 5-Methoxy-2-methyl-3-(all-trans-polyprenyl)benzene-1,4-diol (R09737, EC 2.1.1.201). Catalysed by demethylmenaquinone methyltransferase / 2-methoxy-6-polyprenyl-1,4-benzoquinol methylase: menG.
- Cob(II)yrinate a,c diamide => Adenosyl cobyrinate a,c diamide. 2 ATP + 2 Cob(II)yrinate a,c diamide + [Reduced NADPH---hemoprotein reductase] <=> 2 Triphosphate + 2 Adenosyl cobyrinate a,c diamide + [Oxidized NADPH---hemoprotein reductase] (R12184, EC 2.5.1.17). Catalysed by cob(I)alamin adenosyltransferase: RBAM_030280.
- D-Fructose 6-phosphate => D-Mannose 6-phosphate. D-Mannose 6-phosphate <=> D-Fructose 6-phosphate (R00772, EC 5.3.1.8). Catalysed by mannose-6-phosphate isomerase: manA (RBAM_024190), manA (RBAM_032910), manA (RBAM_035920).
- D-Glucose 1-phosphate => UDP-glucose. UTP + D-Glucose 1-phosphate <=> Diphosphate + UDP-glucose (R00289, EC 2.7.7.9). Catalysed by UTP--glucose-1-phosphate uridylyltransferase: galU (RBAM_018310), galU (RBAM_032820).
- UDP-glucose => UDP-glucuronate. UDP-glucose + H2O + 2 NAD+ <=> UDP-glucuronate + 2 NADH + 2 H+ (R00286, EC 1.1.1.22). Catalysed by UDPglucose 6-dehydrogenase: tuaD (RBAM_032730), ywqF (RBAM_033450).
- 2-Oxo-3-hydroxy-4-phosphobutanoate <=> O-Phospho-4-hydroxy-L-threonine. O-Phospho-4-hydroxy-L-threonine + 2-Oxoglutarate <=> 2-Oxo-3-hydroxy-4-phosphobutanoate + L-Glutamate (R05085, EC 2.6.1.52). Catalysed by phosphoserine aminotransferase: serC (RBAM_010260).
- Thiamin monophosphate => Thiamine. Thiamin monophosphate + H2O <=> Thiamine + Orthophosphate (R02135, EC 3.1.3.1). Catalysed by alkaline phosphatase: RBAM_009670.
- Thiamine => Thiamin diphosphate. ATP + Thiamine <=> AMP + Thiamin diphosphate (R00619, EC 2.7.6.2). Catalysed by thiamine pyrophosphokinase: RBAM_015630.
- Pimelate => Pimeloyl-CoA. ATP + Pimelate + CoA <=> AMP + Diphosphate + Pimeloyl-CoA (R03209, EC 6.2.1.14). Catalysed by 6-carboxyhexanoate--CoA ligase: RBAM_018290.
- Long-chain acyl-[acyl-carrier protein] => Pimeloyl-[acyl-carrier protein]. Long-chain acyl-[acyl-carrier protein] + 2 Reduced flavodoxin + 3 Oxygen <=> Pimeloyl-[acyl-carrier protein] + n-Alkanal + 2 Oxidized flavodoxin + 3 H2O (R10123, EC 1.14.14.46). Catalysed by pimeloyl-[acyl-carrier protein] synthase: RBAM_018240.
- 3-Aminopropanal => beta-Alanine. 3-Aminopropanal + NAD+ + H2O <=> beta-Alanine + NADH + H+ (R00904, EC 1.2.1.3). Catalysed by aldehyde dehydrogenase (NAD+): RBAM_019060, RBAM_026600, RBAM_036890.
- 8-Amino-7-(carboxyamino)nonanoate => Dethiobiotin. 8-Amino-7-(carboxyamino)nonanoate + ATP <=> Dethiobiotin + ADP + Orthophosphate (R12934, EC 6.3.3.3). Catalysed by dethiobiotin synthetase: bioD.
- [Lipoyl-carrier protein E2]-N6-octanoyl-L-lysine => Enzyme N6-(dihydrolipoyl)lysine. [Lipoyl-carrier protein E2]-N6-octanoyl-L-lysine + [Fe-S] cluster scaffold protein carrying a [4Fe-4S]2+ cluster + 2 S-Adenosyl-L-methionine + 2 Reduced [2Fe-2S] ferredoxin + 8 H+ <=> Enzyme N6-(dihydrolipoyl)lysine + [Fe-S] cluster scaffold protein + 2 Hydrogen sulfide + 4 Fe2+ + 2 L-Methionine + 2 5'-Deoxyadenosine + 2 Oxidized [2Fe-2S] ferredoxin (R12423, EC 2.8.1.8). Catalysed by lipoyl synthase: lipA.
- D-Ribose 5-phosphate + D-Glyceraldehyde 3-phosphate + L-Glutamine => Pyridoxal phosphate. D-Ribose 5-phosphate + D-Glyceraldehyde 3-phosphate + L-Glutamine <=> Pyridoxal phosphate + L-Glutamate + 3 H2O + Orthophosphate (R10089, EC 4.3.3.6). Catalysed by pyridoxal 5'-phosphate synthase pdxS subunit: pdxS (RBAM_000140); pyridoxal 5'-phosphate synthase pdxT subunit: pdxT (RBAM_000150).
- 4-Amino-4-deoxychorismate => 4-Aminobenzoate. 4-Amino-4-deoxychorismate <=> 4-Aminobenzoate + Pyruvate (R05553, EC 4.1.3.38). Catalysed by 4-amino-4-deoxychorismate lyase: pabC (RBAM_000870).
- Phylloquinone => Phylloquinol. Phylloquinone + NADH + H+ <=> Phylloquinol + NAD+ (R03816, EC 1.6.5.2). Catalysed by NAD(P)H dehydrogenase (quinone): RBAM_008460; NAD(P)H dehydrogenase (quinone): RBAM_009300.
- Heme => Heme O. Heme + H2O + trans,trans-Farnesyl diphosphate <=> Heme O + Diphosphate (R07411, EC 2.5.1.141). Catalysed by heme o synthase: cyoE (RBAM_008440), RBAM_014740.
- Heme O => Heme A. Heme O + H2O + 2 Acceptor <=> Heme A + 2 Reduced acceptor (R07412, EC 1.17.99.9). Catalysed by heme a synthase: ctaA (RBAM_014730).
- GTP => 7,8-Dihydroneopterin 3'-triphosphate. GTP + H2O <=> 7,8-Dihydroneopterin 3'-triphosphate + Formate (R00424, EC 3.5.4.16). Catalysed by GTP cyclohydrolase IA: folE.
- 7,8-Dihydroneopterin 3'-triphosphate => 6-Pyruvoyltetrahydropterin. 7,8-Dihydroneopterin 3'-triphosphate <=> 6-Pyruvoyltetrahydropterin + Triphosphate (R04286, EC 4.2.3.12). Catalysed by 6-pyruvoyltetrahydropterin/6-carboxytetrahydropterin synthase: queD (RBAM_013500).
- 4-Methyl-5-(2-phosphooxyethyl)thiazole + 4-Amino-5-hydroxymethyl-2-methylpyrimidine diphosphate => Thiamin monophosphate. 4-Amino-5-hydroxymethyl-2-methylpyrimidine diphosphate + 4-Methyl-5-(2-phosphooxyethyl)thiazole <=> Diphosphate + Thiamin monophosphate (R03223, EC 2.5.1.3). Catalysed by thiamine-phosphate pyrophosphorylase: RBAM_035550.
- Menaquinone => Menaquinol. Menaquinone + H+ + NADH <=> Menaquinol + NAD+ (R02964, EC 1.6.5.2). Catalysed by NAD(P)H dehydrogenase (quinone): RBAM_008460; NAD(P)H dehydrogenase (quinone): RBAM_009300.
- NAD+ => NADP+. ATP + NAD+ <=> ADP + NADP+ (R00104, EC 2.7.1.23). Catalysed by NAD+ kinase: RBAM_011620, RBAM_026470.
- Dihydrofolate <=> Folate. Dihydrofolate + NAD+ <=> Folate + NADH + H+ (R02235, EC 1.5.1.3). Catalysed by dihydrofolate reductase: RBAM_019960.
- Folate => Tetrahydrofolate. Tetrahydrofolate + 2 NAD+ <=> Folate + 2 NADH + 2 H+ (R00937, EC 1.5.1.3). Catalysed by dihydrofolate reductase: RBAM_019960.
- Tetrahydrofolate <=> THF-L-glutamate. ATP + Tetrahydrofolate + L-Glutamate <=> ADP + Orthophosphate + THF-L-glutamate (R00942, EC 6.3.2.17). Catalysed by dihydrofolate synthase / folylpolyglutamate synthase: RBAM_025130.
- Folate => Tetrahydrofolate. Tetrahydrofolate + 2 NADP+ <=> Folate + 2 NADPH + 2 H+ (R00940, EC 1.5.1.3). Catalysed by dihydrofolate reductase: RBAM_019960.
- Dihydrofolate <=> Folate. Dihydrofolate + NADP+ <=> Folate + NADPH + H+ (R02236, EC 1.5.1.3). Catalysed by dihydrofolate reductase: RBAM_019960.
- Thiamine => 5-(2-Hydroxyethyl)-4-methylthiazole + 4-Amino-5-hydroxymethyl-2-methylpyrimidine. Thiamine + H2O <=> 4-Amino-5-hydroxymethyl-2-methylpyrimidine + 5-(2-Hydroxyethyl)-4-methylthiazole + H+ (R02133, EC 3.5.99.2). Catalysed by thiaminase (transcriptional activator TenA): tenA (RBAM_011660).
- 4-Amino-5-hydroxymethyl-2-methylpyrimidine => 4-Amino-2-methyl-5-(phosphooxymethyl)pyrimidine. ATP + 4-Amino-5-hydroxymethyl-2-methylpyrimidine <=> ADP + 4-Amino-2-methyl-5-(phosphooxymethyl)pyrimidine (R03471, EC 2.7.1.49). Catalysed by hydroxymethylpyrimidine/phosphomethylpyrimidine kinase: thiD.
- 5-(2-Hydroxyethyl)-4-methylthiazole => 4-Methyl-5-(2-phosphooxyethyl)thiazole. ATP + 5-(2-Hydroxyethyl)-4-methylthiazole <=> ADP + 4-Methyl-5-(2-phosphooxyethyl)thiazole (R04448, EC 2.7.1.50). Catalysed by hydroxyethylthiazole kinase: thiM (RBAM_035560).
- Enzyme N6-(dihydrolipoyl)lysine <=> Enzyme N6-(lipoyl)lysine. Enzyme N6-(dihydrolipoyl)lysine + NAD+ <=> Enzyme N6-(lipoyl)lysine + NADH + H+ (R07618, EC 1.8.1.4). Catalysed by dihydrolipoyl dehydrogenase: lpdA (RBAM_008330), lpdA (RBAM_014450), lpdA (RBAM_022340).
- Pyridoxal <=> Pyridoxal phosphate. ATP + Pyridoxal <=> ADP + Pyridoxal phosphate (R00174, EC 2.7.1.35). Catalysed by pyridoxine kinase: RBAM_035260.
- L-Methionine => S-Adenosyl-L-methionine. Orthophosphate + Diphosphate + S-Adenosyl-L-methionine <=> ATP + L-Methionine + H2O (R00177, EC 2.5.1.6). Catalysed by S-adenosylmethionine synthetase: metK (RBAM_027570).
- Nicotinate => Nicotinate D-ribonucleotide. Nicotinate D-ribonucleotide + Diphosphate + ADP + Orthophosphate <=> Nicotinate + 5-Phospho-alpha-D-ribose 1-diphosphate + ATP + H2O + H+ (R01724, EC 6.3.4.21). Catalysed by nicotinate phosphoribosyltransferase: RBAM_028830.
- Cob(I)alamin => Cobamide coenzyme. ATP + Cob(I)alamin <=> Triphosphate + Cobamide coenzyme (R01492, EC 2.5.1.17). Catalysed by cob(I)alamin adenosyltransferase: RBAM_030280.
- Pyridoxine <=> Pyridoxine phosphate. ATP + Pyridoxine <=> ADP + Pyridoxine phosphate (R01909, EC 2.7.1.35). Catalysed by pyridoxine kinase: RBAM_035260.
- L-Cysteine => [Enzyme]-S-sulfanylcysteine. [Enzyme]-cysteine + L-Cysteine <=> [Enzyme]-S-sulfanylcysteine + L-Alanine (R07460, EC 2.8.1.7). Catalysed by cysteine desulfurase: RBAM_024620, RBAM_024930, RBAM_026520.
- Octanoic acid => [Lipoyl-carrier protein E2]-N6-octanoyl-L-lysine. ATP + Octanoic acid + Lipoyl-carrier protein E2 <=> [Lipoyl-carrier protein E2]-N6-octanoyl-L-lysine + AMP + Diphosphate (R12429, EC 6.3.1.20). Catalysed by lipoate---protein ligase: RBAM_010450.
- 7,8-Dihydrobiopterin => Tetrahydrobiopterin. Tetrahydrobiopterin + NADP+ <=> 7,8-Dihydrobiopterin + NADPH + H+ (R11765, EC 1.5.1.3). Catalysed by dihydrofolate reductase: RBAM_019960.
- THF-polyglutamate <=> THF-polyglutamate. ATP + THF-polyglutamate(n) + L-Glutamate <=> ADP + Orthophosphate + THF-polyglutamate(n+1) (R04241, EC 6.3.2.17). Catalysed by dihydrofolate synthase / folylpolyglutamate synthase: RBAM_025130.

Modules complete in this genome
- Riboflavin biosynthesis, plants and bacteria, GTP => riboflavin/FMN/FAD (M00125)
- Tetrahydrofolate biosynthesis, GTP => THF (M00126)
- Adenine ribonucleotide biosynthesis, IMP => ADP,ATP (M00049)
- Pyrimidine ribonucleotide biosynthesis, UMP => UDP/UTP,CDP/CTP (M00052)
- NAD biosynthesis, aspartate => quinolinate => NAD (M00115)
- Menaquinone biosynthesis, chorismate (+ polyprenyl-PP) => menaquinol (M00116)
- Pantothenate biosynthesis, valine/L-aspartate => pantothenate (M00119)
- Coenzyme A biosynthesis, pantothenate => CoA (M00120)
- Biotin biosynthesis, pimeloyl-ACP/CoA => biotin (M00123)
- Biotin biosynthesis, BioI pathway, long-chain-acyl-ACP => pimeloyl-ACP => biotin (M00573)
- Biotin biosynthesis, BioW pathway, pimelate => pimeloyl-CoA => biotin (M00577)
- Siroheme biosynthesis, glutamyl-tRNA => siroheme (M00846)
- Lipoic acid biosynthesis, animals and bacteria, octanoyl-ACP => dihydrolipoyl-H => dihydrolipoyl-E2 (M00883)
- Molybdenum cofactor biosynthesis, GTP => molybdenum cofactor (M00880)
- Heme biosynthesis, bacteria, glutamyl-tRNA => coproporphyrin III => heme (M00926)
- Pyridoxal phosphate biosynthesis, R5P + glyceraldehyde-3P + glutamine => pyridoxal-P (M00916)
- Thiamine biosynthesis, prokaryotes, AIR (+ DXP/glycine) => TMP/TPP (M00895)
